One subsystem of 645463.109.PATRIC.KEGGprot.bhi (csbl/cdifficile_diet_interactions), a genome-scale metabolic model of an organism or community that the file does not name: 14 reactions and 20 genes.
The model file names no subsystems; reactions are grouped by the subsystem or pathway that their identifiers have in BiGG, VMH, KEGG or MetaCyc, so a group may be only a fragment of its pathway.
Gene identifiers with a prefix, such as cdc:CD196_1588, appear to be sequence matches in KEGG and can belong to other species.

1. Glycerophosphodiester phosphodiesterase (Glycerophosphoethanolamine), EC 3.1.4.2, 3.1.4.46
   Glycerophosphoethanolamine + H2O => Glycerol-3-phosphate + H+ + Aminoethanol  (cytosol)
   Genes: cdc:CD196_1588 or bcf:bcf_13095 or cdc:CD196_1271 or mana:MAMMFC1_04217

2. 1.1.1.8-RXN, EC 1.1.1.94
   NAD + Glycerol-3-phosphate <=> NADH + H+ + Glycerone-phosphate  (cytosol)
   Genes: cdc:CD196_2471

3. Glycerol-3-Phosphate Dehydrogenase (Nad(P)+)-(Nadp), EC 1.1.1.94
   NADP + Glycerol-3-phosphate <=> NADPH + H+ + Glycerone-phosphate  (cytosol)
   Genes: cdc:CD196_2471

4. CDPdiacylglycerol:sn-glycerol-3-phosphate 3-phosphatidyltransferase, EC 2.7.8.5
   Glycerol-3-phosphate + CDP-diacylglycerol <=> Phosphatidylglycerophosphate + CMP + H+  (cytosol)
   Genes: cdf:CD630_13270

5. Phosphatidylglycerophosphate phosphohydrolase, EC 3.1.3.27
   H2O + Phosphatidylglycerophosphate <=> Phosphate + Phosphatidylglycerol  (cytosol)
   Genes: pib:BBD41_25135

6. cardiolipin synthase, EC 2.7.8.-
   2 Phosphatidylglycerol <=> Glycerol + Cardiolipin  (cytosol)
   Genes: anr:Ana3638_18280 or cdc:CD196_0205 or cdf:CD630_34040 or caba:SBC2_45820 or xph:XppCFBP6546_13635

7. Cdp-Diacylglycerol:Phosphatidylglycerol 3-Phosphatidyltransferase, EC 2.7.8.-
   CDP-diacylglycerol + Phosphatidylglycerol <=> Cardiolipin + CMP + H+  (cytosol)
   Genes: cdc:CD196_0441

8. CTP:sn-glycerol-3-phosphate cytidylyltransferase, EC 2.7.7.39
   CTP + Glycerol-3-phosphate <=> PPi + CDPglycerol  (cytosol)

9. Ethanolamine Ammonia-Lyase (Acetaldehyde-Forming), EC 4.3.1.7
   Aminoethanol => NH3 + Acetaldehyde  (cytosol)
   Genes: cdc:CD196_1787 or cdc:CD196_1789 or cdc:CD196_1788

10. Phosphatidylethanolamine phosphatidohydrolase, EC 3.1.4.4
   H2O + Phosphatidylethanolamine <=> H+ + Aminoethanol + 1,2-diacyl-sn-glycerol 3-phosphate  (cytosol)
   Genes: dex:HWD60_04795

11. CTP:phosphatidate cytidyltransferase, EC 2.7.7.41
   CTP + 1,2-diacyl-sn-glycerol 3-phosphate <=> CDP-diacylglycerol + PPi  (cytosol)
   Genes: cdf:CD630_21350

12. Phosphatidylcholine phosphatidohydrolase, EC 3.1.4.4
   Lecithin + H2O <=> H+ + Choline + 1,2-diacyl-sn-glycerol 3-phosphate  (cytosol)
   Genes: dex:HWD60_04795

13. Sn-Glycero-3-Phosphocholine Glycerophosphohydrolase, EC 3.1.4.2, 3.1.4.46
   Glycerophosphocholine + H2O => Choline + H+ + Glycerol-3-phosphate  (cytosol)
   Genes: cdc:CD196_1588 or bcf:bcf_13095 or cdc:CD196_1271 or mana:MAMMFC1_04217

14. Phsophatidyl-L-serine carboxy-lyase, EC 4.1.1.65
   ps_BS + H+ <=> Phosphatidylethanolamine + CO2  (cytosol)
   Genes: lbj:LBJ_1632 or lbl:LBL_1850

Genes: anr:Ana3638_18280, cdc:CD196_0205, cdf:CD630_34040, caba:SBC2_45820, xph:XppCFBP6546_13635, cdc:CD196_1787, cdc:CD196_1789, cdc:CD196_1788, cdc:CD196_1588, bcf:bcf_13095, cdc:CD196_1271, mana:MAMMFC1_04217, cdc:CD196_2471, cdf:CD630_21350, cdf:CD630_13270, lbj:LBJ_1632, lbl:LBL_1850, cdc:CD196_0441, dex:HWD60_04795, pib:BBD41_25135

Subsystem: Glycerophospholipid metabolism